Cardiolipin Biosynthesis CL(10:0/10:0/11:0/19:0) (SMP0175317, PW177009)

Organism: Homo sapiens
Category: Metabolic

Summary:
Cardiolipin (CL) is an important component of the inner mitochondrial membrane where it constitutes about 20% of the total lipid composition. It is essential for the optimal function of numerous enzymes that are involved in mitochondrial energy metabolism (Wikipedia). Cardiolipin biosynthesis occurs mainly in the mitochondria, but there also exists an alternative synthesis route for CDP-diacylglycerol that takes place in the endoplasmic reticulum. This second route may supplement this pathway. All membrane-localized enzymes are coloured dark green in the image. First, dihydroxyacetone phosphate (or glycerone phosphate) from glycolysis is used by the cytosolic enzyme glycerol-3-phosphate dehydrogenase [NAD(+)] to synthesize sn-glycerol 3-phosphate. Second, the mitochondrial outer membrane enzyme glycerol-3-phosphate acyltransferase esterifies an acyl-group to the sn-1 position of sn-glycerol 3-phosphate to form 1-acyl-sn-glycerol 3-phosphate (lysophosphatidic acid or LPA). Third, the enzyme 1-acyl-sn-glycerol-3-phosphate acyltransferase converts LPA into phosphatidic acid (PA or 1,2-diacyl-sn-glycerol 3-phosphate) by esterifying an acyl-group to the sn-2 position of the glycerol backbone. PA is then transferred to the inner mitochondrial membrane to continue cardiolipin synthesis. Fourth, magnesium-dependent phosphatidate cytidylyltransferase catalyzes the conversion of PA into CDP-diacylglycerol. Fifth, CDP-diacylglycerol--glycerol-3-phosphate 3-phosphatidyltransferase synthesizes phosphatidylglycerophosphate (PGP). Sixth, phosphatidylglycerophosphatase and protein-tyrosine phosphatase dephosphorylates PGP to form phosphatidylglycerol (PG). Last, cardiolipin synthase catalyzes the synthesis of cardiolipin by transferring a phosphatidyl group from a second CDP-diacylglycerol to PG. It requires a divalent metal cation cofactor.

Reactions among these elements:
1. Dihydroxyacetone phosphate + NADH => Glycerol 3-phosphate + NAD; catalysed by Glycerol-3-phosphate dehydrogenase [NAD(+)], cytoplasmic (GPD1)
2. Decanoyl-CoA + Glycerol 3-phosphate => Coenzyme A + LysoPA(10:0/0:0); catalysed by Glycerol-3-phosphate acyltransferase (GPAM), glycerol-3-phosphate acyltransferase
3. LysoPA(10:0/0:0) + Decanoyl-CoA => Coenzyme A + PA(10:0/10:0); catalysed by 1-Acyl-sn-glycerol-3-phosphate acyltransferase epsilon

Proteins:
Glycerol-3-phosphate dehydrogenase [NAD(+)], cytoplasmic (GPD1, P21695); 1-Acyl-sn-glycerol-3-phosphate acyltransferase epsilon (AGPAT5, Q9NUQ2); Phosphatidate cytidylyltransferase 2 (CDS2, O95674); CDP-diacylglycerol--glycerol-3-phosphate 3-phosphatidyltransferase, mitochondrial (PGS1, Q32NB8); Phosphatidylglycerophosphatase and protein-tyrosine phosphatase 1 (PTPMT1, Q8WUK0); Cardiolipin synthase (CRLS1, Q9UJA2); Glycerol-3-phosphate acyltransferase

Genes in the diagram:
GPAM

Metabolites:
CDP-DG(10:0/10:0); Coenzyme A; Cytidine monophosphate; Cytidine triphosphate; Decanoyl-CoA; Dihydroxyacetone phosphate; Glycerol 3-phosphate; Hydrogen Ion; LysoPA(10:0/0:0); NAD; NADH; PA(10:0/10:0); PG(16:0/16:0); PGP(10:0/10:0); Phosphate; Pyrophosphate; Water

References:
PMID 16678169, PMID 21173190, PMID 22409430, PMID 18238778, PMID 16460752, PMID 24549054, PMID 7772607, PMID 14702039, PMID 17974005